bin_015 (David-Lee86/min-com-choc): ubiquinol-8 biosynthesis (prokaryotic)
Organism: an organism or community that the file does not name
8 reactions and 4 genes.

1. Hydroxybenzoate octaprenyltransferase
   all-trans-octaprenyl diphosphate + 4-Hydroxybenzoate => 4-hydroxy-3-octaprenylbenzoate + diphosphate  (cytosol)
   Genes: (bin_015_contig1_117846_118214_+) or (bin_015_contig1_118275_118943_+)

2. Octaprenyl-hydroxybenzoate decarboxylase
   H+ + 4-hydroxy-3-octaprenylbenzoate => 2-octaprenylphenol + CO2  (cytosol)

3. rxn03394
   2-octaprenylphenol + dioxygen + NADPH + H+ => 3-(all-trans-octaprenyl)benzene-1,2-diol + H2O + NADP+  (cytosol)

4. 2-octaprenyl-6-hydroxyphenyl methylase
   S-adenosyl-L-methionine + 3-(all-trans-octaprenyl)benzene-1,2-diol => H+ + 2-methoxy-6-(all-trans-octaprenyl)phenol + S-adenosyl-L-homocysteine  (cytosol)
   Genes: bin_015_contig15_19750_20499_-

5. 2-OCTAPRENYL-6-METHOXYPHENOL-HYDROX-RXN
   2-methoxy-6-(all-trans-octaprenyl)phenol + dioxygen + NADPH + H+ => 2-methoxy-6-all trans-octaprenyl-1,4-benzoquinol + H2O + NADP+  (cytosol)

6. 2-Octaprenyl-6-methoxy-benzoquinol methylase
   S-adenosyl-L-methionine + 2-methoxy-6-all trans-octaprenyl-1,4-benzoquinol => H+ + S-adenosyl-L-homocysteine + 6-methoxy-3-methyl-2-all-trans-octaprenyl-1,4-benzoquinol  (cytosol)
   Genes: bin_015_contig15_135536_136348_+

7. 2-octaprenyl-3-methyl-6-methoxy-1,4-benzoquinol hydroxylase
   6-methoxy-3-methyl-2-all-trans-octaprenyl-1,4-benzoquinol + dioxygen + a reduced two electron carrier => 3-demethylubiquinol-8 + H2O + an oxidized electron carrier  (cytosol)

8. 3-Dimethylubiquinonol 3-methyltransferase
   S-adenosyl-L-methionine + 3-demethylubiquinol-8 => H+ + ubiquinol-8 + S-adenosyl-L-homocysteine  (cytosol)
   Genes: bin_015_contig15_19750_20499_-